Quorum sensing - Prochlorococcus marinus MIT 9312
KEGG pathway pmi02024
Organism: Prochlorococcus marinus MIT 9312 (Prokaryotes > Bacteria > Cyanobacteriota > Prochlorococcus)
Genes are placed on KEGG's reference pathway by orthology. The organism may not use every step.
Class: Cellular Processes > Cellular community - prokaryotes

Genes
  PMT9312_1669: anthranilate synthase, component I [K01657; EC 4.1.3.27]
  PMT9312_1792: 3-deoxy-D-arabinoheptulosonate-7-phosphate synthase [K01626; EC 2.5.1.54]
  PMT9312_0398: putative long-chain-fatty-acid--CoA ligase [K01897; EC 6.2.1.3]
  PMT9312_1359: diaminohydroxyphosphoribosylaminopyrimidine deaminase / 5-amino-6-(5-phosphoribosylamino)uracil reductase [K11752; EC 3.5.4.26, 1.1.1.193]
  PMT9312_1060: ABC transporter, substrate binding protein, possibly oligopeptides [K02035]
  PMT9312_1059: putative ABC transporter, oligopeptides [K02033]
  PMT9312_0417: putative ABC transporter, oligopeptides [K02034]
  PMT9312_0194: ATPase [K02031]
  PMT9312_1287: putative inner membrane protein [K03217]
  PMT9312_0208: protein translocase subunit secE/sec61 gamma [K03073]
  PMT9312_1528: preprotein translocase, SecG subunit [K03075]
  PMT9312_1632: protein translocase subunit secY/sec61 alpha [K03076]
  PMT9312_1732: protein translocase subunit secA [K03070; EC 7.4.2.8]
  PMT9312_0010: signal recognition particle-docking protein FtsY [K03110]
  PMT9312_1382: signal recognition particle subunit FFH/SRP54 (srp54) [K03106; EC 3.6.5.4]
